One subsystem of SRR9220556.asm1 (Gibbons-Lab/2021_microbiome_course_data), a genome-scale metabolic model of an organism or community that the file does not name: 18 reactions and 15 genes.
The model file names no subsystems; reactions are grouped by the subsystem or pathway that their identifiers have in BiGG, VMH, KEGG or MetaCyc, so a group may be only a fragment of its pathway.

1. Aldehyde dehydrogenase  propanal  NAD
   H2O + NAD+ + Propanal → 2 H+ + NADH + Propionate (n-C3:0)  (cytosol)
   Genes: k141_54_18

2. Aldehyde dehydrogenase  aminoacetaldehyde  NAD
   Aminoacetaldehyde C2H5NO + H2O + NAD+ → Glycine + 2 H+ + NADH  (cytosol)
   Genes: k141_54_18

3. Aldehyde dehydrogenase  pentanal  NAD, EC 1.2.1.19, 1.2.1.24, 1.2.1.3
   H2O + NAD+ + Pentanal → 2 H+ + NADH + Pentanoate  (cytosol)
   Genes: k141_54_18

4. Aldehyde dehydrogenase  hexanal  NAD, EC 1.2.1.3, 1.2.1.36, 1.2.1.48, 1.2.1.5
   H2O + Hexanal + NAD+ → 2 H+ + Hexanoate (n-C6:0) + NADH  (cytosol)
   Genes: k141_54_18

5. Arabinose reductase, EC 1.1.1.2, 1.1.1.21
   L-Arabinose + H+ + NADPH ⇌ L Arabinitol + NADP+  (cytosol)
   Genes: k141_106_44

6. Beta glucosidase  cellobiose, EC 3.2.1.21, 3.2.1.74
   Cellobiose + H2O → 2 D-Glucose  (extracellular space)
   Genes: k141_68_57 or k141_82_65

7. Beta glucosidase  methyl alpha D glucoside, EC 3.2.1.21
   H2O + Alpha Methyl D glucoside → D-Glucose + Methanol  (extracellular space)
   Genes: k141_68_57

8. Beta glucosidase, EC 3.2.1.21
   H2O + Beta Methylglucoside → D-Glucose + Methanol  (extracellular space)
   Genes: k141_68_57

9. Galactarate dehydratase, EC 4.2.1.42
   D Galactarate → 5 Dehydro 4 deoxy D glucarate + H2O  (cytosol)
   Genes: k141_106_158

10. 5 dehydro 4 deoxyglucarate aldolase, EC 4.1.2.20
   5 Dehydro 4 deoxy D glucarate → 2 Hydroxy 3 oxopropanoate + Pyruvate  (cytosol)

11. 2 hydroxy 3 oxopropionate reductase  NAD, EC 1.1.1.60
   (R)-Glycerate + NAD+ ⇌ 2 Hydroxy 3 oxopropanoate + H+ + NADH  (cytosol)
   Genes: k141_121_13

12. Glucarate dehydratase, EC 4.2.1.40
   D-Glucarate → 5 Dehydro 4 deoxy D glucarate + H2O  (cytosol)
   Genes: k141_68_129

13. Glyoxalate carboligase, EC 4.1.1.47
   2 Glyoxylate + H+ → 2 Hydroxy 3 oxopropanoate + CO2  (cytosol)
   Genes: k141_33_34

14. Inositol catabolic reactions  lumped
   2-Inosose + ATP → ADP + Dihydroxyacetone phosphate + 2 H+ + Malonate semialdehyde  (cytosol)
   Genes: k141_106_169 and k141_86_107

15. Methyl cis aconitase
   2-Methylcitrate ⇌ Methylisocitrate  (cytosol)
   Genes: k141_5_34

16. B phosphoglucomutase, EC 5.4.2.6
   Beta D glucose 6 phosphate ⇌ Beta D Glucose 1 phosphate  (cytosol)
   Genes: k141_49_42

17. Salicin 6 phosphate glucohydrolase, EC 3.2.1.86
   H2O + Salicin 6-phosphate → 2 Hydroxymethyl phenol + D-Glucose 6-phosphate  (cytosol)
   Genes: k141_129_50 or k141_178_165 or k141_82_65 or (k141_178_165 and k141_82_65)

18. Tartrate decarboxylase, EC 4.1.1.73
   H+ + L-tartrate → CO2 + (R)-Glycerate  (cytosol)
   Genes: k141_178_101

Subsystem: Carbohydrates and related molecules